Path2Models BMID000000142330: Pyruvate metabolism
Organism: Bacillus thuringiensis MC28
37 reactions and 64 genes.
The model assigns no subsystems; reactions are grouped by the KEGG pathway of their KEGG reaction, so a group may be only a fragment of its pathway. Arrows are two-way because the pipeline did not curate directions.

reaction | equation | compartment | EC | gene rule | PMID
Acetyl-CoA:acetyl-CoA C-acetyltransferase | CoA + acetoacetyl-CoA(4-) ⇌ 2 acetyl-CoA(4-) | intracellular | 2.3.1.16, 2.3.1.9 | MC28_2773 or MC28_3314 or MC28_4580 | -
acetyl-CoA:enzyme N6-(dihydrolipoyl)lysine S-acetyltransferase | dihydrolipoylprotein + acetyl-CoA(4-) ⇌ CoA + [Dihydrolipoyllysine-residue acetyltransferase] S-acetyldihydrolipoyllysine | intracellular | 2.3.1.12 | MC28_1965 or MC28_3259 or MC28_1964 or MC28_1966 or MC28_1967 or MC28_3258 or MC28_3260 or MC28_3261 or MC28_3454 | -
R03270 | H(+) + [Dihydrolipoyllysine-residue acetyltransferase] S-acetyldihydrolipoyllysine + Thiamine diphosphate ⇌ 2-Hydroxyethyl-ThPP + Enzyme N6-(lipoyl)lysine | intracellular | 1.2.4.1 | MC28_1966 or MC28_1967 or MC28_3260 or MC28_3261 or MC28_1964 or MC28_1965 or MC28_3258 or MC28_3259 or MC28_3454 | -
pyruvate:thiamin diphosphate acetaldehydetransferase (decarboxylating) | H(+) + H(+) + pyruvate + Thiamine diphosphate ⇌ CO(2) + 2-Hydroxyethyl-ThPP | intracellular | 1.2.4.1, 2.2.1.6, 4.1.1.1 | MC28_1966 or MC28_1967 or MC28_3260 or MC28_3261 or MC28_0140 or MC28_0634 or MC28_0635 or MC28_1032 or MC28_1033 or MC28_1964 or MC28_1965 or MC28_3258 or MC28_3259 or MC28_3454 | -
ATP:oxaloacetate carboxy-lyase (transphosphorylating;phosphoenolpyruvate-forming) | CO(2) + ADP + phosphoenolpyruvate ⇌ ATP + oxaloacetate | intracellular | 4.1.1.49 | MC28_4054 | -
(S)-malate:NAD+ oxidoreductase | H(+) + NADH(2-) + oxaloacetate ⇌ NAD(+) + (S)-malate | intracellular | 1.1.1.299, 1.1.1.37, 1.1.1.38 | MC28_3870 | -
(S)-malate hydro-lyase (fumarate-forming) | H2O + fumarate(2-) ⇌ (S)-malate | intracellular | 4.2.1.2 | MC28_0963 or MC28_5148 | -
(S)-malate:NAD+ oxidoreductase (decarboxylating) | NAD(+) + (S)-malate ⇌ NADH(2-) + CO(2) + pyruvate | intracellular | 1.1.1.38, 1.1.1.39, 1.1.1.40, 4.1.1.3 | MC28_0991 or MC28_3881 or MC28_5302 | -
Pyruvate:oxygen 2-oxidoreductase (phosphorylating) | H(+) + pyruvate + dioxygen + phosphate ⇌ CO(2) + hydrogen peroxide + acetyl phosphate(2-) | intracellular | 1.2.3.3 | MC28_1598 | -
acetyl-CoA:phosphate acetyltransferase | CoA + acetyl phosphate(2-) ⇌ acetyl-CoA(4-) + phosphate | intracellular | 2.3.1.8 | MC28_4620 | -
acetyl-CoA:3-methyl-2-oxobutanoate C-acetyltransferase (thioester-hydrolysing, carboxymethyl-forming) | H2O + acetyl-CoA(4-) + 3-methyl-2-oxobutanoate ⇌ H(+) + CoA + (2S)-2-isopropylmalate(2-) | intracellular | 2.3.3.13, 4.1.3.12 | MC28_0637 | -
acetaldehyde:NAD+ oxidoreductase (CoA-acetylating) | H(+) + NADH(2-) + acetyl-CoA(4-) ⇌ CoA + acetaldehyde + NAD(+) | intracellular | 1.2.1.10 | MC28_3662 | -
(S)-Lactate:NAD+ oxidoreductase | H(+) + NADH(2-) + pyruvate ⇌ (S)-lactate + NAD(+) | intracellular | 1.1.1.27 | MC28_1133 or MC28_4160 or MC28_4265 | -
(S)-Lactate:ferricytochrome-c 2-oxidoreductase | 2 H(+) + pyruvate + 2 ferrocytochrome c ⇌ (S)-lactate + 2 ferricytochrome c | intracellular | 1.1.2.3 | MC28_1133 or MC28_4160 or MC28_4265 | -
(S)-Lactate:oxaloacetate oxidoreductase | pyruvate + (S)-malate ⇌ (S)-lactate + oxaloacetate | intracellular | 1.1.99.7 | MC28_1133 or MC28_4160 or MC28_4265 | -
Pyruvate:carbon-dioxide ligase (ADP-forming) | pyruvate + ATP + bicarbonate ⇌ H(+) + oxaloacetate + ADP + phosphate | intracellular | 6.4.1.1 | MC28_3232 | -
(S)-Malate:(acceptor) oxidoreductase | H(+) + FAD + (S)-malate ⇌ H(+) + FADH2 + oxaloacetate | intracellular | 1.1.5.4, 1.1.99.16 | MC28_2158 | -
phosphate:oxaloacetate carboxy-lyase (adding phosphate;phosphoenolpyruvate-forming) | H(+) + oxaloacetate + phosphate ⇌ CO(2) + H2O + phosphoenolpyruvate | intracellular | 4.1.1.31 | MC28_4054 | -
pyruvate:ferredoxin 2-oxidoreductase (CoA-acetylating) | H(+) + CO(2) + reduced ferredoxin + acetyl-CoA(4-) ⇌ CoA + oxidized ferredoxin + pyruvate | intracellular | 1.2.7.-, 1.2.7.1 | MC28_1964 or MC28_1965 or MC28_1966 or MC28_1967 or MC28_3258 or MC28_3259 or MC28_3260 or MC28_3261 or MC28_3454 or MC28_5235 | -
ATP:pyruvate 2-O-phosphotransferase | pyruvate + ATP ⇌ H(+) + ADP + phosphoenolpyruvate | intracellular | 2.7.1.40 | MC28_2463 or MC28_3876 or MC28_0749 or MC28_2290 | -
ATP:pyruvate,water phosphotransferase | H2O + pyruvate + ATP ⇌ 2 H(+) + AMP + phosphoenolpyruvate + phosphate | intracellular | 2.7.9.2 | MC28_2290 or MC28_2463 or MC28_3876 | -
NTP:pyruvate O2-phosphotransferase | pyruvate + ribonucleoside triphosphate ⇌ ribonucleoside diphosphate + phosphoenolpyruvate | intracellular | 2.7.1.40 | MC28_2463 or MC28_3876 or MC28_2290 | -
GTP:oxaloacetate carboxy-lyase (adding GTP;phosphoenolpyruvate-forming) | H(+) + oxaloacetate + GTP ⇌ CO(2) + GDP(2-) + phosphoenolpyruvate | intracellular | 4.1.1.32 | MC28_4054 | -
ITP:oxaloacetate carboxy-lyase (adding ITP; phosphoenolpyruvate-forming) | H(+) + CO(2) + phosphoenolpyruvate + IDP ⇌ ITP(3-) + oxaloacetate | intracellular | 4.1.1.32, 4.1.1.49 | MC28_4054 | -
oxaloacetate carboxy-lyase (pyruvate-forming) | H(+) + oxaloacetate ⇌ CO(2) + pyruvate | intracellular | 1.1.1.38, 1.1.1.40, 4.1.1.-, 4.1.1.3 | MC28_3232 | -
Acetyl-CoA:formate C-acetyltransferase | CoA + pyruvate ⇌ acetyl-CoA(4-) + formate | intracellular | 1.97.1.4, 2.3.1.54 | MC28_5235 or MC28_1964 or MC28_1965 or MC28_1966 or MC28_1967 or MC28_3258 or MC28_3259 or MC28_3260 or MC28_3261 or MC28_3454 | -
acetyl-CoA:glyoxylate C-acetyltransferase (thioester-hydrolysing, carboxymethyl-forming) | H2O + acetyl-CoA(4-) + glyoxylate ⇌ H(+) + CoA + (S)-malate | intracellular | 2.3.3.9, 4.1.3.2 | MC28_0347 | -
(S)-malate:NADP+ oxidoreductase | H(+) + oxaloacetate + NADPH ⇌ NADP(+) + (S)-malate | intracellular | 1.1.1.299, 1.1.1.82 | MC28_3870 | -
acetyl adenylate:CoA acetyltransferase | H(+) + AMP + acetyl-CoA(4-) ⇌ CoA + acetyl AMP | intracellular | 6.2.1.1 | MC28_1735 or MC28_3923 or MC28_3942 | -
ATP:acetate adenylyltransferase | H(+) + acetate + ATP ⇌ diphosphate(3-) + acetyl AMP | intracellular | 6.2.1.1 | MC28_1735 or MC28_3923 or MC28_3942 | -
diphosphate:acetate phosphotransferase | acetyl phosphate(2-) + phosphate ⇌ diphosphate(3-) + acetate | intracellular | 2.7.2.12 | MC28_3915 | -
ATP:acetate phosphotransferase | acetyl phosphate(2-) + ADP ⇌ acetate + ATP | intracellular | 2.7.2.1, 2.7.2.15 | MC28_3915 | -
Acetate:CoA ligase (ADP-forming) | CoA + acetate + ATP ⇌ acetyl-CoA(4-) + ADP + phosphate | intracellular | 6.2.1.13 | MC28_1735 or MC28_3923 or MC28_3942 | -
Acetyl-CoA:carbon-dioxide ligase (ADP-forming) | H(+) + malonyl-CoA(5-) + ADP + phosphate ⇌ acetyl-CoA(4-) + ATP + bicarbonate | intracellular | 6.4.1.2 | MC28_1730 or MC28_1731 or MC28_3476 or MC28_3477 or MC28_3878 or MC28_3879 | -
enzyme N6-(dihydrolipoyl)lysine:NAD+ oxidoreductase | H(+) + NADH(2-) + Enzyme N6-(lipoyl)lysine ⇌ dihydrolipoylprotein + NAD(+) | intracellular | 1.8.1.4 | MC28_1964 or MC28_3258 or MC28_3454 or MC28_0483 or MC28_0484 or MC28_2942 or MC28_2943 or MC28_3451 or MC28_3452 or MC28_3453 or MC28_1965 or MC28_1966 or MC28_1967 or MC28_3259 or MC28_3260 or MC28_3261 | -
(R)-S-Lactoylglutathione methylglyoxal-lyase (isomerizing) | methylglyoxal + glutathione ⇌ (R)-S-lactoylglutathionate(1-) | intracellular | 4.4.1.5 | MC28_1326 or MC28_2153 or MC28_2197 or MC28_2347 or MC28_2482 | -
Succinate:ubiquinone oxidoreductase | succinate(2-) + Ubiquinone ⇌ Ubiquinol + fumarate(2-) | intracellular | 1.3.5.1 | MC28_3794 or MC28_3795 or MC28_3796 | -